Calvin-Benson-Bassham cycle in an organism or community that the file does not name
Subsystem of GCA_013393365.1 (dienerlab/2026_strain_course), a genome-scale metabolic model of an organism or community that the file does not name. It holds 14 reactions and 6 genes.

- H2O + D-fructose-1,6-bisphosphate -> Phosphate + D-fructose-6-phosphate in the cytosol. D-Fructose-1,6-bisphosphate 1-phosphohydrolase (EC 3.1.3.11), encoded by AP022321_1_1285. KEGG R00762; MetaNetX MNXR106670.
- D-fructose-1,6-bisphosphate <-> Glycerone-phosphate + Glyceraldehyde3-phosphate in the cytosol. D-fructose-1,6-bisphosphate D-glyceraldehyde-3-phosphate-lyase (glycerone-phosphate-forming) (EC 4.1.2.13), encoded by AP022321_1_674. KEGG R01068; MetaNetX MNXR99459.
- Glyceraldehyde3-phosphate <-> Glycerone-phosphate in the cytosol. D-glyceraldehyde-3-phosphate aldose-ketose-isomerase (EC 5.3.1.1), encoded by AP022321_1_736. KEGG R01015; MetaNetX MNXR104918.
- Sedoheptulose 1,7-bisphosphate <-> Glycerone-phosphate + D-Erythrose4-phosphate in the cytosol. Sedoheptulose 1,7-bisphosphate D-glyceraldehyde-3-phosphate-lyase (EC 4.1.2.13), encoded by AP022321_1_674. KEGG R01829; MetaNetX MNXR99461.
- D-fructose-1-phosphate <-> Glycerone-phosphate + D-Glyceraldehyde in the cytosol. D-Fructose 1-phosphate D-glyceraldehyde-3-phosphate-lyase (EC 4.1.2.13), encoded by AP022321_1_674. KEGG R02568; MetaNetX MNXR99460.
- 1,6-di-O-phosphonato-beta-D-fructofuranose <-> Glycerone-phosphate + Glyceraldehyde3-phosphate in the cytosol. beta-D-fructose-1,6-bisphosphate D-glyceraldehyde-3-phosphate-lyase (glycerone-phosphate-forming) (EC 4.1.2.13), encoded by AP022321_1_674.
- Phosphate + NAD + Glyceraldehyde3-phosphate <-> H+ + NADH + 1,3-Bisphospho-D-glycerate in the cytosol. D-Glyceraldehyde-3-phosphate:NAD+ oxidoreductase(phosphorylating) (EC 1.2.1.12), encoded by AP022321_1_734. KEGG R01061; MetaNetX MNXR100040.
- H+ + NADPH + 1,3-Bisphospho-D-glycerate -> Phosphate + NADP + Glyceraldehyde3-phosphate in the cytosol. D-Glyceraldehyde-3-phosphate:NADP+ oxidoreductase(phosphorylating) (EC 1.2.1.13), encoded by AP022321_1_734. KEGG R01063; MetaNetX MNXR100041.
- ATP + 3-Phosphoglycerate <-> ADP + 1,3-Bisphospho-D-glycerate in the cytosol. ATP:3-phospho-D-glycerate 1-phosphotransferase (EC 2.7.2.3), encoded by AP022321_1_735. KEGG R01512; MetaNetX MNXR102538.
- D-Ribulose5-phosphate <-> D-Xylulose5-phosphate in the cytosol. D-Ribulose-5-phosphate 3-epimerase (EC 5.1.3.1), encoded by AP022321_1_960. KEGG R01529; MetaNetX MNXR104083.
- H2O + Sedoheptulose 1,7-bisphosphate -> Phosphate + Sedoheptulose7-phosphate in the cytosol. Sedoheptulose 1,7-bisphosphate 1-phosphohydrolase (EC 3.1.3.37), encoded by AP022321_1_1285. KEGG R01845; MetaNetX MNXR104279.
- H2O + 1,6-di-O-phosphonato-beta-D-fructofuranose -> Phosphate + 6-O-phosphonato-beta-D-fructofuranose in the cytosol. beta-D-Fructose 1,6-bisphosphate 1-phosphohydrolase (EC 3.1.3.11), encoded by AP022321_1_1285.
- H2O + 1,6-di-O-phosphonato-beta-D-fructofuranose -> Phosphate + D-fructose-6-phosphate in the cytosol. Fructose-bisphosphatase (EC 3.1.3.11), encoded by AP022321_1_1285.
- L-ribulose-5-phosphate <-> L-Xylulose 5-phosphate in the cytosol. Ribulose Phosphate 3 Epimerase (EC 5.1.3.1), encoded by AP022321_1_960.

Genes: AP022321_1_1285, AP022321_1_736, AP022321_1_734, AP022321_1_674, AP022321_1_735, AP022321_1_960